One subsystem of ecModel_batch (SysBioChalmers/workshops), a genome-scale metabolic model of Saccharomyces cerevisiae S288C: 18 reactions and 17 genes.

1. phosphatidylinositol 3-kinase (1-16:0, 2-16:1), vacuolar membrane (No1)
   1-phosphatidyl-1D-myo-inositol (1-16:0, 2-16:1) [vacuolar membrane] + ATP [vacuolar membrane] + 1.7361 prot_P22219 [cytoplasm] + 1.7361 prot_P22543 [cytoplasm] => H+ [vacuolar membrane] + ADP [vacuolar membrane] + 1-phosphatidyl-1D-myo-inositol 3-phosphate (1-16:0, 2-16:1) [vacuolar membrane]
   Genes: VPS15 [YBR097W] and VPS34 [YLR240W]

2. PI 3-P 5-kinase (1-16:0, 2-16:1), vacuolar membrane (No1)
   ATP [vacuolar membrane] + 1-phosphatidyl-1D-myo-inositol 3-phosphate (1-16:0, 2-16:1) [vacuolar membrane] + 4.9781e-06 prot_P34756 [cytoplasm] => H+ [vacuolar membrane] + ADP [vacuolar membrane] + 1-phosphatidyl-1D-myo-inositol 3,5-bisphosphate (1-16:0, 2-16:1) [vacuolar membrane]
   Genes: FAB1 [YFR019W]

3. phosphatidylinositol 3-kinase (1-16:1, 2-16:1), vacuolar membrane (No1)
   ATP [vacuolar membrane] + 1-phosphatidyl-1D-myo-inositol (1-16:1, 2-16:1) [vacuolar membrane] + 1.7361 prot_P22219 [cytoplasm] + 1.7361 prot_P22543 [cytoplasm] => H+ [vacuolar membrane] + ADP [vacuolar membrane] + 1-phosphatidyl-1D-myo-inositol 3-phosphate (1-16:1, 2-16:1) [vacuolar membrane]
   Genes: VPS15 [YBR097W] and VPS34 [YLR240W]

4. PI 3-P 5-kinase (1-16:1, 2-16:1), vacuolar membrane (No1)
   ATP [vacuolar membrane] + 1-phosphatidyl-1D-myo-inositol 3-phosphate (1-16:1, 2-16:1) [vacuolar membrane] + 4.9781e-06 prot_P34756 [cytoplasm] => H+ [vacuolar membrane] + ADP [vacuolar membrane] + 1-phosphatidyl-1D-myo-inositol 3,5-bisphosphate (1-16:1, 2-16:1) [vacuolar membrane]
   Genes: FAB1 [YFR019W]

5. phosphatidylinositol 3-kinase (1-18:0, 2-16:1), vacuolar membrane (No1)
   ATP [vacuolar membrane] + 1-phosphatidyl-1D-myo-inositol (1-18:0, 2-16:1) [vacuolar membrane] + 1.7361 prot_P22219 [cytoplasm] + 1.7361 prot_P22543 [cytoplasm] => H+ [vacuolar membrane] + ADP [vacuolar membrane] + 1-phosphatidyl-1D-myo-inositol 3-phosphate (1-18:0, 2-16:1) [vacuolar membrane]
   Genes: VPS15 [YBR097W] and VPS34 [YLR240W]

6. PI 3-P 5-kinase (1-18:0, 2-16:1), vacuolar membrane (No1)
   ATP [vacuolar membrane] + 1-phosphatidyl-1D-myo-inositol 3-phosphate (1-18:0, 2-16:1) [vacuolar membrane] + 4.9781e-06 prot_P34756 [cytoplasm] => H+ [vacuolar membrane] + ADP [vacuolar membrane] + 1-phosphatidyl-1D-myo-inositol 3,5-bisphosphate (1-18:0, 2-16:1) [vacuolar membrane]
   Genes: FAB1 [YFR019W]

7. phosphatidylinositol 3-kinase (1-18:1, 2-16:1), vacuolar membrane (No1)
   ATP [vacuolar membrane] + 1-phosphatidyl-1D-myo-inositol (1-18:1, 2-16:1) [vacuolar membrane] + 1.7361 prot_P22219 [cytoplasm] + 1.7361 prot_P22543 [cytoplasm] => H+ [vacuolar membrane] + ADP [vacuolar membrane] + 1-phosphatidyl-1D-myo-inositol 3-phosphate (1-18:1, 2-16:1) [vacuolar membrane]
   Genes: VPS15 [YBR097W] and VPS34 [YLR240W]

8. PI 3-P 5-kinase (1-18:1, 2-16:1), vacuolar membrane (No1)
   ATP [vacuolar membrane] + 1-phosphatidyl-1D-myo-inositol 3-phosphate (1-18:1, 2-16:1) [vacuolar membrane] + 4.9781e-06 prot_P34756 [cytoplasm] => H+ [vacuolar membrane] + ADP [vacuolar membrane] + 1-phosphatidyl-1D-myo-inositol 3,5-bisphosphate (1-18:1, 2-16:1) [vacuolar membrane]
   Genes: FAB1 [YFR019W]

9. phosphatidylinositol 3-kinase (1-16:0, 2-18:1), vacuolar membrane (No1)
   ATP [vacuolar membrane] + 1-phosphatidyl-1D-myo-inositol (1-16:0, 2-18:1) [vacuolar membrane] + 1.7361 prot_P22219 [cytoplasm] + 1.7361 prot_P22543 [cytoplasm] => H+ [vacuolar membrane] + ADP [vacuolar membrane] + 1-phosphatidyl-1D-myo-inositol 3-phosphate (1-16:0, 2-18:1) [vacuolar membrane]
   Genes: VPS15 [YBR097W] and VPS34 [YLR240W]

10. PI 3-P 5-kinase (1-16:0, 2-18:1), vacuolar membrane (No1)
   ATP [vacuolar membrane] + 1-phosphatidyl-1D-myo-inositol 3-phosphate (1-16:0, 2-18:1) [vacuolar membrane] + 4.9781e-06 prot_P34756 [cytoplasm] => H+ [vacuolar membrane] + ADP [vacuolar membrane] + 1-phosphatidyl-1D-myo-inositol 3,5-bisphosphate (1-16:0, 2-18:1) [vacuolar membrane]
   Genes: FAB1 [YFR019W]

11. phosphatidylinositol 3-kinase (1-16:1, 2-18:1), vacuolar membrane (No1)
   ATP [vacuolar membrane] + 1-phosphatidyl-1D-myo-inositol (1-16:1, 2-18:1) [vacuolar membrane] + 1.7361 prot_P22219 [cytoplasm] + 1.7361 prot_P22543 [cytoplasm] => H+ [vacuolar membrane] + ADP [vacuolar membrane] + 1-phosphatidyl-1D-myo-inositol 3-phosphate (1-16:1, 2-18:1) [vacuolar membrane]
   Genes: VPS15 [YBR097W] and VPS34 [YLR240W]

12. PI 3-P 5-kinase (1-16:1, 2-18:1), vacuolar membrane (No1)
   ATP [vacuolar membrane] + 1-phosphatidyl-1D-myo-inositol 3-phosphate (1-16:1, 2-18:1) [vacuolar membrane] + 4.9781e-06 prot_P34756 [cytoplasm] => H+ [vacuolar membrane] + ADP [vacuolar membrane] + 1-phosphatidyl-1D-myo-inositol 3,5-bisphosphate (1-16:1, 2-18:1) [vacuolar membrane]
   Genes: FAB1 [YFR019W]

13. phosphatidylinositol 3-kinase (1-18:0, 2-18:1), vacuolar membrane (No1)
   ATP [vacuolar membrane] + 1-phosphatidyl-1D-myo-inositol (1-18:0, 2-18:1) [vacuolar membrane] + 1.7361 prot_P22219 [cytoplasm] + 1.7361 prot_P22543 [cytoplasm] => H+ [vacuolar membrane] + ADP [vacuolar membrane] + 1-phosphatidyl-1D-myo-inositol 3-phosphate (1-18:0, 2-18:1) [vacuolar membrane]
   Genes: VPS15 [YBR097W] and VPS34 [YLR240W]

14. PI 3-P 5-kinase (1-18:0, 2-18:1), vacuolar membrane (No1)
   ATP [vacuolar membrane] + 1-phosphatidyl-1D-myo-inositol 3-phosphate (1-18:0, 2-18:1) [vacuolar membrane] + 4.9781e-06 prot_P34756 [cytoplasm] => H+ [vacuolar membrane] + ADP [vacuolar membrane] + 1-phosphatidyl-1D-myo-inositol 3,5-bisphosphate (1-18:0, 2-18:1) [vacuolar membrane]
   Genes: FAB1 [YFR019W]

15. phosphatidylinositol 3-kinase (1-18:1, 2-18:1), vacuolar membrane (No1)
   ATP [vacuolar membrane] + 1-phosphatidyl-1D-myo-inositol (1-18:1, 2-18:1) [vacuolar membrane] + 1.7361 prot_P22219 [cytoplasm] + 1.7361 prot_P22543 [cytoplasm] => H+ [vacuolar membrane] + ADP [vacuolar membrane] + 1-phosphatidyl-1D-myo-inositol 3-phosphate (1-18:1, 2-18:1) [vacuolar membrane]
   Genes: VPS15 [YBR097W] and VPS34 [YLR240W]

16. PI 3-P 5-kinase (1-18:1, 2-18:1), vacuolar membrane (No1)
   ATP [vacuolar membrane] + 1-phosphatidyl-1D-myo-inositol 3-phosphate (1-18:1, 2-18:1) [vacuolar membrane] + 4.9781e-06 prot_P34756 [cytoplasm] => H+ [vacuolar membrane] + ADP [vacuolar membrane] + 1-phosphatidyl-1D-myo-inositol 3,5-bisphosphate (1-18:1, 2-18:1) [vacuolar membrane]
   Genes: FAB1 [YFR019W]

17. V-ATPase, Golgi (No1)
   ATP [cytoplasm] + H+ [cytoplasm] + H2O [cytoplasm] + 7.1225e-07 prot_P16140 [cytoplasm] + 7.1225e-07 prot_P17255 [cytoplasm] + 7.1225e-07 prot_P22203 [cytoplasm] + 7.1225e-07 prot_P23968 [cytoplasm] + 7.1225e-07 prot_P25515 [cytoplasm] + 7.1225e-07 prot_P31412 [cytoplasm] + 7.1225e-07 prot_P32366 [cytoplasm] + 7.1225e-07 prot_P32610 [cytoplasm] + 7.1225e-07 prot_P32842 [cytoplasm] + 7.1225e-07 prot_P37296 [cytoplasm] + 7.1225e-07 prot_P39111 [cytoplasm] + 7.1225e-07 prot_P41807 [cytoplasm] + 7.1225e-07 prot_P48836 [cytoplasm] => ADP [cytoplasm] + 2 H+ [Golgi] + phosphate [cytoplasm]
   Genes: VMA2 [YBR127C] and VMA1 [YDL185W] and VMA3 [YEL027W] and VMA8 [YEL051W] and VMA7 [YGR020C] and VMA16 [YHR026W] and VMA10 [YHR039C-A] and VMA5 [YKL080W] and VMA6 [YLR447C] and STV1 [YMR054W] and VMA4 [YOR332W] and VMA11 [YPL234C] and VMA13 [YPR036W]

18. V-ATPase, vacuole (No1)
   ATP [cytoplasm] + H+ [cytoplasm] + H2O [cytoplasm] + 7.1225e-07 prot_P16140 [cytoplasm] + 7.1225e-07 prot_P17255 [cytoplasm] + 7.1225e-07 prot_P22203 [cytoplasm] + 7.1225e-07 prot_P23968 [cytoplasm] + 7.1225e-07 prot_P25515 [cytoplasm] + 7.1225e-07 prot_P31412 [cytoplasm] + 7.1225e-07 prot_P32366 [cytoplasm] + 7.1225e-07 prot_P32610 [cytoplasm] + 7.1225e-07 prot_P32842 [cytoplasm] + 7.1225e-07 prot_P39111 [cytoplasm] + 7.1225e-07 prot_P41807 [cytoplasm] + 7.1225e-07 prot_P48836 [cytoplasm] + 7.1225e-07 prot_P32563 [cytoplasm] => ADP [cytoplasm] + 2 H+ [vacuole] + phosphate [cytoplasm]
   Genes: VMA2 [YBR127C] and VMA1 [YDL185W] and VMA3 [YEL027W] and VMA8 [YEL051W] and VMA7 [YGR020C] and VMA16 [YHR026W] and VMA10 [YHR039C-A] and VMA5 [YKL080W] and VMA6 [YLR447C] and VPH1 [YOR270C] and VMA4 [YOR332W] and VMA11 [YPL234C] and VMA13 [YPR036W]

Subsystem: Phagosome